Streptococcus salivarius JIM8777 (Bhagyasri20/ScRNA_seq): Lysine metabolism
Organism: Streptococcus salivarius JIM8777
8 reactions and 6 genes.
The model file names no subsystems; reactions are grouped by the subsystem or pathway that their identifiers have in BiGG, VMH, KEGG or MetaCyc, so a group may be only a fragment of its pathway.

- H2O + N6-Acetyl-LL-2,6-diaminoheptanedioate -> LL-2,6-Diaminoheptanedioate + Acetate in the cytosol. N-acetyl-L,L-diaminopimelate deacetylase irreversible, encoded by g.26457.CDS.1022.
- LL-2,6-Diaminoheptanedioate + 2-Oxoglutarate <-> L-glutamate + H+ + H2O + 2,3,4,5-Tetrahydrodipicolinate in the cytosol. L,L-diaminopimelate aminotransferase, encoded by 347253.5.1769.peg.
- 2-Oxoglutarate + N6-Acetyl-LL-2,6-diaminoheptanedioate <-> N-Acetyl-L-2-amino-6-oxopimelate + L-glutamate in the cytosol. Acetyl-L,L-diaminopimelate aminotransferase, encoded by 347253.5.1768.peg.
- L-glutamate + H+ + H2O + 2,3,4,5-Tetrahydrodipicolinate -> LL-2,6-Diaminoheptanedioate + 2-Oxoglutarate in the cytosol. L,L-diaminopimelate aminotransferase (irreversible), no gene assigned.
- H+ + H2O + 2,3,4,5-Tetrahydrodipicolinate -> L-2-Amino-6-oxopimelate in the cytosol. 2,3,4,5-Tetrahydrodipicolinate conversion to L-2-Amino-6-oxopimelate (spontaneous), no gene assigned.
- 4-hydroxy-tetrahydrodipicolinate + H+ + NADH <-> H2O + NAD+ + 2,3,4,5-Tetrahydrodipicolinate in the cytosol. 4-hydroxy-tetrahydrodipicolinate reductase, encoded by 347253.5.336.peg.
- NADPH + N2-Acetyl-L-aminoadipyl-delta-phosphate + H+ -> NADP+ + phosphate + N2-Acetyl-L-aminoadipate semialdehyde in the cytosol. Lysine biosynthesis AAA pathway 2/AcetylCoA to Lysine, encoded by g.26457.CDS.1684.
- L-Aspartate 4-semialdehyde + Pyruvate <-> 4-hydroxy-tetrahydrodipicolinate + H2O + H+ in the cytosol. 4-hydroxy-tetrahydrodipicolinate synthase, encoded by 347253.5.1184.peg.